# Cardiolipin Biosynthesis CL(16:0/16:0/14:0/20:3(11Z,14Z,17Z)) (SMP0280222)

Organism: Mus musculus
Category: Metabolite Pathway / Metabolic

## Description
Cardiolipin (CL) is an important component of the inner mitochondrial membrane where it constitutes about 20% of the total lipid composition. It is essential for the optimal function of numerous enzymes that are involved in mitochondrial energy metabolism (Wikipedia). Cardiolipin biosynthesis occurs mainly in the mitochondria, but there also exists an alternative synthesis route for CDP-diacylglycerol that takes place in the endoplasmic reticulum. This second route may supplement this pathway. All membrane-localized enzymes are coloured dark green in the image. First, dihydroxyacetone phosphate (or glycerone phosphate) from glycolysis is used by the cytosolic enzyme glycerol-3-phosphate dehydrogenase [NAD(+)] to synthesize sn-glycerol 3-phosphate. Second, the mitochondrial outer membrane enzyme glycerol-3-phosphate acyltransferase esterifies an acyl-group to the sn-1 position of sn-glycerol 3-phosphate to form 1-acyl-sn-glycerol 3-phosphate (lysophosphatidic acid or LPA). Third, the enzyme 1-acyl-sn-glycerol-3-phosphate acyltransferase converts LPA into phosphatidic acid (PA or 1,2-diacyl-sn-glycerol 3-phosphate) by esterifying an acyl-group to the sn-2 position of the glycerol backbone. PA is then transferred to the inner mitochondrial membrane to continue cardiolipin synthesis. Fourth, magnesium-dependent phosphatidate cytidylyltransferase catalyzes the conversion of PA into CDP-diacylglycerol. Fifth, CDP-diacylglycerol--glycerol-3-phosphate 3-phosphatidyltransferase synthesizes phosphatidylglycerophosphate (PGP). Sixth, phosphatidylglycerophosphatase and protein-tyrosine phosphatase dephosphorylates PGP to form phosphatidylglycerol (PG). Last, cardiolipin synthase catalyzes the synthesis of cardiolipin by transferring a phosphatidyl group from a second CDP-diacylglycerol to PG. It requires a divalent metal cation cofactor.

## Proteins
Glycerol-3-phosphate dehydrogenase [NAD(+)], cytoplasmic (Gpd1, P13707); Glycerol-3-phosphate dehydrogenase [NAD(+)], cytoplasmic (Gpd1, Q5DTS5); 1-Acyl-sn-glycerol-3-phosphate acyltransferase epsilon (Agpat5, Q9D1E8); 1-acyl-sn-glycerol-3-phosphate acyltransferase epsilon (Agpat5, Q8CGN6); Phosphatidate cytidylyltransferase 2 (Cds2, Q99L43); Phosphatidate cytidylyltransferase 2 (Cds2, Q6NSU1); CDP-diacylglycerol--glycerol-3-phosphate 3-phosphatidyltransferase, mitochondrial (Pgs1, Q8BHF7); CDP-diacylglycerol--glycerol-3-phosphate 3-phosphatidyltransferase, mitochondrial (Pgs1, Q8R4R7); Phosphatidylglycerophosphatase and protein-tyrosine phosphatase 1 (Ptpmt1, Q66GT5); Phosphatidylglycerophosphatase and protein-tyrosine phosphatase 1 (Ptpmt1, Q9D622); Glycerol-3-phosphate acyltransferase; Cardiolipin synthase

## Genes in the diagram
Gpam, Crls1

## Metabolites
CDP-DG(16:0/16:0); Coenzyme A; Cytidine monophosphate; Cytidine triphosphate; Dihydroxyacetone phosphate; Glycerol 3-phosphate; Hydrogen Ion; LysoPA(16:0/0:0); NAD; NADH; PA(16:0/16:0); PG(16:0/16:0); PGP(16:0/16:0); Phosphate; Pyrophosphate; Water

## Reactions among these elements
1. Dihydroxyacetone phosphate + NADH => Glycerol 3-phosphate + NAD; catalyst: Glycerol-3-phosphate dehydrogenase [NAD(+)], cytoplasmic (Gpd1)
2. LysoPA(16:0/0:0) => PA(16:0/16:0); catalyst: Phosphatidate cytidylyltransferase 2
3. Cytidine triphosphate + PA(16:0/16:0) => Pyrophosphate + CDP-DG(16:0/16:0); catalyst: Phosphatidate cytidylyltransferase 2 (Cds2)
4. CDP-DG(16:0/16:0) => PGP(16:0/16:0); catalyst: CDP-diacylglycerol--glycerol-3-phosphate 3-phosphatidyltransferase, mitochondrial (Pgs1)
5. PGP(16:0/16:0) => PG(16:0/16:0); catalyst: Phosphatidylglycerophosphatase and protein-tyrosine phosphatase 1 (Ptpmt1)
6. PGP(16:0/16:0) + Water => PG(16:0/16:0) + Phosphate; catalyst: Phosphatidylglycerophosphatase and protein-tyrosine phosphatase 1 (Ptpmt1)
7. CDP-DG(16:0/16:0) + Glycerol 3-phosphate => PGP(16:0/16:0) + Cytidine monophosphate; catalyst: CDP-diacylglycerol--glycerol-3-phosphate 3-phosphatidyltransferase, mitochondrial (Pgs1)

## References
PMID 3027100, PMID 3755721, PMID 3015943, PMID 1721057, PMID 16682971, PMID 16141072